Borrelia_burgdorferi_B31_SEED_model (yw595/SEED): Coenzyme A Biosynthesis
Organism: Borreliella burgdorferi B31
6 reactions and 4 genes.
The model file names no subsystems; reactions are grouped by the subsystem or pathway that their identifiers have in BiGG, VMH, KEGG or MetaCyc, so a group may be only a fragment of its pathway.

1. ATP:pantothenate 4'-phosphotransferase, EC 2.7.1.33
   ATP + PAN ⇌ ADP + 4-phosphopantothenate  (cytosol)
   Genes: peg.911

2. (R)-4'-Phosphopantothenate:L-cysteine ligase, EC 6.3.2.5
   ATP + L-Cysteine + 4-phosphopantothenate → PPi + AMP + (R)-4'-Phosphopantothenoyl-L-cysteine  (cytosol)
   Genes: peg.1196

3. N-[(R)-4'-Phosphopantothenoyl]-L-cysteine carboxy-lyase, EC 4.1.1.36
   H+ + (R)-4'-Phosphopantothenoyl-L-cysteine → CO2 + Phosphopantetheine  (cytosol)
   Genes: peg.1196

4. ATP:pantetheine-4'-phosphate adenylyltransferase, EC 2.7.7.3
   ATP + Phosphopantetheine ⇌ PPi + Dephospho-CoA  (cytosol)
   Genes: peg.1086

5. ATP:dephospho-CoA 3'-phosphotransferase, EC 2.7.1.24
   ATP + Dephospho-CoA → ADP + CoA  (cytosol)
   Genes: peg.931

6. phosphopantothenate-cysteine ligase, EC 6.3.2.5
   CTP + L-Cysteine + 4-phosphopantothenate → PPi + CMP + (R)-4'-Phosphopantothenoyl-L-cysteine  (cytosol)
   Genes: peg.1196